Cardiolipin Biosynthesis CL(14:1(11Z)/16:0/20:1(13Z)/22:1(9Z)) (PW010058)

Organism: Saccharomyces cerevisiae S288C
Source: YMDB

Reactions of these enzymes among the pathway's metabolites
1. PA(14:1(11Z)/16:0) + Hydrogen Ion + Cytidine triphosphate => Pyrophosphate + CDP-DG(14:1(11Z)/16:0); enzyme: Phosphatidate cytidylyltransferase (CDS1), Phosphatidate cytidylyltransferase, mitochondrial (TAM41)
2. CDP-DG(14:1(11Z)/16:0) + Glycerol 3-phosphate => PGP(14:1(11Z)/16:0) + Hydrogen Ion + Cytidine monophosphate; enzyme: CDP-diacylglycerol--glycerol-3-phosphate 3-phosphatidyltransferase (PGS1)
3. PGP(14:1(11Z)/16:0) + Water => Phosphate + PG(14:1(11Z)/16:0); enzyme: Phosphatidylglycerophosphatase GEP4, mitochondrial (GEP4)
4. PG(14:1(11Z)/16:0) + CDP-DG(20:1(13Z)/22:1(9Z)) => Cytidine monophosphate + Hydrogen Ion + CL(14:1(11Z)/16:0/20:1(13Z)/22:1(9Z)); enzyme: Cardiolipin synthase (CRD1)
5. CL(14:1(11Z)/16:0/20:1(13Z)/22:1(9Z)) => 1-MLCL(0:0/16:0/16:0/16:0); enzyme: Cld1p (N1P9W4)
6. 2-MLCL(16:0/16:0/16:0/0:0) => CL(14:1(11Z)/16:0/20:1(13Z)/22:1(9Z)); enzyme: Taz1p (N1NWI7)

Proteins
Probable 1-acyl-sn-glycerol-3-phosphate acyltransferase (SLC1, YDL052C, P33333); Glycerol-3-phosphate O-acyltransferase 1 (GPT1, YBL011W, P32784); Glycerol-3-phosphate O-acyltransferase 2 (GPT2, YKR067W, P36148); Lysophospholipid acyltransferase (ALE1, YOR175C, Q08548); CDP-diacylglycerol--glycerol-3-phosphate 3-phosphatidyltransferase (PGS1, YCL004W, P25578); Phosphatidate cytidylyltransferase (CDS1, YBR029C, P38221); Cardiolipin synthase (CRD1, YDL142C, Q07560); Lipase 5 (TGL5, YOR081C, Q12043); Lipase 4 (TGL4, YKR089C, P36165); Phosphatidylglycerophosphatase GEP4, mitochondrial (GEP4, YHR100C, P38812); Taz1p (N1NWI7); Cld1p (N1P9W4); Mitochondrial distribution and morphology protein 35 (MDM35, YKL053C-A, O60200); Mitochondrial distribution and morphology protein 10 (MDM10, YAL010C, P18409); Maintenance of mitochondrial morphology protein 1 (MMM1, YLL006W, P41800); Mitochondrial distribution and morphology protein 34 (MDM34, YGL219C, P53083); Phosphatidate cytidylyltransferase, mitochondrial (TAM41, YGR046W, P53230); Protein UPS1, mitochondrial (UPS1, YLR193C, Q05776); Lysophosphatidic acid:oleoyl-CoA acyltransferase 1 (LOA1, YPR139C, Q06508); Mitochondrial distribution and morphology protein 12 (MDM12, YOL009C, Q92328)

Metabolites
Coenzyme A; Glycerol 3-phosphate; Pyrophosphate; LPA(16:0/0:0); Cytidine triphosphate; Palmityl-CoA; Dihydroxyacetone phosphate; Cytidine monophosphate; NADPH; NADP; hexadec-2-enoyl-CoA; palmitoyl-CoA; hydron; water; phosphate; PA(16:0/16:1(9Z)); CL(14:1(11Z)/16:0/20:1(13Z)/22:1(9Z)); 1-MLCL(0:0/16:0/16:0/16:0); 2-MLCL(16:0/16:0/16:0/0:0); CDP-DG(14:1(11Z)/16:0); CDP-DG(20:1(13Z)/22:1(9Z)); PA(14:1(11Z)/16:0); PGP(14:1(11Z)/16:0); PG(14:1(11Z)/16:0); Glycerone phosphate